Model Exported from COBRA Toolbox (emilpaulitz/PCM): Nucleotide metabolism
Organism: Arabidopsis thaliana
45 reactions and 44 genes.

- adenylo-succinate → Adenosine 5-monophosphate + Fumarate in the chloroplast. N6-(1,2-dicarboxyethyl)AMP AMP-lyase (fumarate-forming) (EC 4.3.2.2), no gene assigned.
- Adenosine 5-triphosphate + Adenosine 5-monophosphate ⇌ 2 Adenosine 5-diphosphate in the chloroplast. ATP:AMP phosphotransferase (EC 2.7.4.3), encoded by LOC113355935.
- Adenosine 5-triphosphate + H+, proton + IDP ⇌ Adenosine 5-diphosphate + ITP in the chloroplast. ATP:IDP phosphotransferase (EC 2.7.4.6), encoded by LOC113276495 or LOC113281551.
- Adenosine 5-triphosphate + Uridine 5-phosphate ⇌ Adenosine 5-diphosphate + Uridine diphosphate in the chloroplast. ATP:UMP phosphotransferase (EC 2.7.4.14, 2.7.4.22), encoded by AT3G18680.
- Adenosine 5-triphosphate + H+, proton + dTDP ⇌ Adenosine 5-diphosphate + dTTP in the chloroplast. ATP:dTDP phosphotransferase (EC 2.7.4.6), encoded by NDPK3 or NDPK2 or AT4G23900.
- Adenosine 5-triphosphate + H+, proton + dCDP ⇌ Adenosine 5-diphosphate + dCTP in the chloroplast. ATP:dCDP phosphotransferase (EC 2.7.4.6), encoded by NDPK3 or NDPK2 or AT4G23900.
- Adenosine 5-triphosphate + dUDP ⇌ Adenosine 5-diphosphate + dUTP in the chloroplast. ATP:dUDP phosphotransferase (EC 2.7.4.6), encoded by NDPK3 or NDPK2 or AT4G23900.
- Adenosine 5-triphosphate + GMP ⇌ Adenosine 5-diphosphate + Guanosine diphosphate + 2 H+, proton in the chloroplast. ATP:GMP phosphotransferase (EC 2.7.4.8), encoded by AT3G06200. Imported from aragem model, gpr from Uniprot
- Adenosine 5-triphosphate + Cytidine 5-monophosphate ⇌ Adenosine 5-diphosphate + CDP in the chloroplast. ATP:CMP phosphotransferase (EC 2.7.4.14, 2.7.4.25), encoded by A0A699GDF5. Imported from aragem model, gpr from Uniprot
- Adenosine 5-diphosphate + Thioredoxin → H2O, water + dADP + Thioredoxin disulfide in the chloroplast. 2'-deoxyadenosine 5'-diphosphate:oxidized-thioredoxin 2'-oxidoreductase (EC 1.17.4.1), no gene assigned. Evidence and GPR from Uniprot or BRENDA
- H2O, water + Adenosine 5-triphosphate → Diphosphate, Pyrophosphate + Adenosine 5-monophosphate + H+, proton in the chloroplast. ATP pyrophosphohydrolase (EC 3.1.4.1, 3.6.1.8, 3.6.1.9), no gene assigned.
- Diphosphate, Pyrophosphate + Adenosine 5-monophosphate ⇌ 5-Phosphoribosyl 1-pyrophosphate + Adenine in the chloroplast. AMP:diphosphate phospho-D-ribosyltransferase (EC 2.4.2.7), encoded by APT1.
- Diphosphate, Pyrophosphate + Uridine 5-phosphate ⇌ Uracil + 5-Phosphoribosyl 1-pyrophosphate in the chloroplast. UMP:diphosphate phospho-alpha-D-ribosyltransferase (EC 2.4.2.9), encoded by UPP.
- H2O, water + Adenosine 5-monophosphate → Orthophosphate + Adenosine in the chloroplast. adenosine 5'-monophosphate phosphohydrolase (EC 3.1.3.5), encoded by GRMZM2G044819_T01.CDS or GRMZM2G044819_T02.CDS or GRMZM2G044819_T03.CDS. Evidence and GPR from Uniprot or BRENDA
- Adenosine 5-triphosphate + Adenosine → Adenosine 5-diphosphate + Adenosine 5-monophosphate + H+, proton in the chloroplast. ATP:adenosine 5'-phosphotransferase (EC 2.7.1.20), encoded by GRMZM2G144245_T01.CDS or GRMZM2G051842_T01.CDS or GRMZM2G171400_T01.CDS or GRMZM2G473104_T01.CDS or GRMZM2G072091_T01.CDS or GRMZM2G121128_T01.CDS or GRMZM2G051842_T02.CDS. Evidence and GPR from Uniprot or BRENDA
- H2O, water + Adenosine 5-monophosphate + H+, proton → Ammonia + Inosine 5-Monophosphate in the chloroplast. AMP aminohydrolase (EC 3.5.4.17, 3.5.4.6), encoded by Potri.006G102000 or Potri.016G119300 or Potri.010G034800. Evidence and GPR from Uniprot or BRENDA
- H2O, water + Nicotinamide adenine dinucleotide + H+, proton + Inosine 5-Monophosphate ⇌ Nicotinamide adenine dinucleotide - reduced + Xanthosine 5'-phosphate in the chloroplast. IMP:NAD+ oxidoreductase (EC 1.1.1.205), encoded by GRMZM2G035042_T01.CDS. Evidence and GPR from Uniprot or BRENDA
- H2O, water + Adenosine 5-triphosphate + Glutamine + Xanthosine 5'-phosphate → Diphosphate, Pyrophosphate + Adenosine 5-monophosphate + Glutamate + 2 H+, proton + GMP in the chloroplast. xanthosine-5'-phosphate:L-glutamine amido-ligase (AMP-forming) (EC 6.3.5.2), encoded by GRMZM2G029573_T02.CDS or GRMZM2G029573_T03.CDS or GRMZM2G029573_T04.CDS or GRMZM2G147450_T03.CDS or GRMZM2G147450_T01.CDS or GRMZM2G147450_T02.CDS or GRMZM2G029573_T01.CDS. Evidence and GPR from Uniprot or BRENDA
- Adenosine 5-triphosphate + H+, proton + dGDP → Adenosine 5-diphosphate + dGTP in the chloroplast. ATP:dGDP phosphotransferase (EC 2.7.4.6), encoded by NDPK3 or NDPK2 or AT4G23900.
- Adenosine 5-triphosphate + H+, proton + dTMP → Adenosine 5-diphosphate + dTDP in the chloroplast. ATP:dTMP phosphotransferase (EC 2.7.4.12, 2.7.4.9), no gene assigned. Imported from aragem model, gpr from Uniprot
- Adenosine 5-triphosphate + H+, proton + Deoxyuridine → Adenosine 5-diphosphate + dUMP in the chloroplast. ATP:deoxyuridine 5'-phosphotransferase (EC 2.7.1.145, 2.7.1.21), no gene assigned. Imported from aragem model, gpr from Uniprot
- Nicotinamide adenine dinucleotide phosphate - reduced + H+, proton + 5,10-Methylenetetrahydrofolate + dUMP → Nicotinamide adenine dinucleotide phosphate + 5,6,7,8-Tetrahydrofolate + dTMP in the chloroplast. 5,10-methylenetetrahydrofolate,NADPH:dUMP C-methyltransferase (EC 2.1.1.148), encoded by GRMZM2G003109_T01.CDS or GRMZM2G161337_T02.CDS or GRMZM2G161337_T01.CDS or GRMZM2G161337_T03.CDS or AC206201.3_FGT004.CDS. Evidence and GPR from Uniprot or BRENDA
- Guanosine diphosphate + 3 H+, proton + Thioredoxin → H2O, water + dGDP + Thioredoxin disulfide in the chloroplast. 2'-deoxyguanosine 5'-diphosphate:oxidized-thioredoxin 2'-oxidoreductase (EC 1.17.4.1), no gene assigned. Evidence and GPR from Uniprot or BRENDA
- H2O, water + Guanosine triphosphate → Orthophosphate + Guanosine diphosphate + H+, proton in the chloroplast. GTP phosphohydrolase (EC 3.6.1.5, 3.6.5.1, 3.6.5.2, 3.6.5.3), encoded by OtCpg00250. Imported from aragem model, gpr from Uniprot
- 3 H+, proton + CDP + Thioredoxin → H2O, water + dCDP + Thioredoxin disulfide in the chloroplast. 2'-deoxycytidine diphosphate:oxidized-thioredoxin 2'-oxidoreductase (EC 1.17.4.1), no gene assigned. Evidence and GPR from Uniprot or BRENDA
- H2O, water + Cytidine 5-monophosphate → Orthophosphate + Cytidine in the chloroplast. cytidine-5'-monophosphate phosphohydrolase (EC 3.1.3.5, 3.1.3.91), encoded by GRMZM2G044819_T01.CDS or GRMZM2G044819_T02.CDS or GRMZM2G044819_T03.CDS. Evidence and GPR from Uniprot or BRENDA
- Adenosine 5-triphosphate + Cytidine → Adenosine 5-diphosphate + Cytidine 5-monophosphate + H+, proton in the chloroplast. ATP:cytidine 5'-phosphotransferase (EC 2.7.1.213, 2.7.1.48), encoded by UKL2 or UK/UPRT1. Imported from aragem model, gpr from Uniprot
- H2O, water + H+, proton + dUTP → Diphosphate, Pyrophosphate + dUMP in the chloroplast. dUTP nucleotidohydrolase (EC 3.6.1.23), encoded by unknown gene. Evidence and GPR from Uniprot or BRENDA
- H2O, water + H+, proton + Cytidine → Ammonia + Uridine in the chloroplast. cytidine aminohydrolase (EC 3.5.4.5), encoded by Potri.006G150600 or Potri.018G066400. Evidence and GPR from Uniprot or BRENDA
- Adenosine 5-triphosphate + Uridine → Adenosine 5-diphosphate + H+, proton + Uridine 5-phosphate in the chloroplast. ATP:uridine 5'-phosphotransferase (EC 2.7.1.213, 2.7.1.48), encoded by UKL2 or UK/UPRT1. Imported from aragem model, gpr from Uniprot
- Formate + Uridine triphosphate + H+, proton → H2O, water + CO2, carbon dioxide + dUTP in the chloroplast. UTP:formate 2'-oxidoreductase (EC 1.1.98.6), no gene assigned. Evidence and GPR from Uniprot or BRENDA
- H2O, water + Uridine 5-phosphate → Orthophosphate + Uridine in the chloroplast. uridine 5'-monophosphate phosphohydrolase (EC 3.1.3.5), encoded by GRMZM2G044819_T01.CDS or GRMZM2G044819_T02.CDS or GRMZM2G044819_T03.CDS. Evidence and GPR from Uniprot or BRENDA
- Guanosine triphosphate + Uridine → Guanosine diphosphate + H+, proton + Uridine 5-phosphate in the chloroplast. GTP:uridine 5'-phosphotransferase (EC 2.7.1.48), encoded by UKL2 or UK/UPRT1. Imported from aragem model, gpr from Uniprot
- Adenosine 5-triphosphate + H+, proton + Guanosine → Adenosine 5-diphosphate + GMP in the chloroplast. ATP:guanosine 5'-phosphotransferase (EC 2.7.1.73), no gene assigned. Evidence and GPR from Uniprot or BRENDA
- H2O, water + GMP → Orthophosphate + 2 H+, proton + Guanosine in the chloroplast. guanosine 5'-monophosphate phosphohydrolase (EC 3.1.3.5), encoded by GRMZM2G044819_T01.CDS or GRMZM2G044819_T02.CDS or GRMZM2G044819_T03.CDS. Evidence and GPR from Uniprot or BRENDA
- H2O, water + H+, proton + Deoxycytidine → Ammonia + Deoxyuridine in the chloroplast. deoxycytidine aminohydrolase (EC 3.5.4.5), encoded by Potri.006G150600 or Potri.018G066400. Evidence and GPR from Uniprot or BRENDA
- H2O, water + H+, proton + dCMP → Ammonia + dUMP in the chloroplast. dCMP aminohydrolase (EC 3.5.4.12), encoded by Potri.012G097800 or Potri.015G096400. Evidence and GPR from Uniprot or BRENDA
- Adenosine 5-triphosphate + Guanosine diphosphate → Adenosine 5-diphosphate + Guanosine triphosphate in the chloroplast. ATP:GDP phosphotransferase (EC 2.7.4.6), encoded by LOC113276495 or LOC113281551.
- Guanosine triphosphate + Cytidine → Guanosine diphosphate + Cytidine 5-monophosphate + H+, proton in the chloroplast. GTP:cytidine 5'-phosphotransferase (EC 2.7.1.48), encoded by UKL2 or UK/UPRT1. Imported from aragem model, gpr from Uniprot
- H2O, water + dCTP → Ammonia + 3 H+, proton + dUTP in the chloroplast. dCTP aminohydrolase (EC 3.5.4.13), no gene assigned. Evidence and GPR from Uniprot or BRENDA
- Adenosine 5-triphosphate + Ammonia + Xanthosine 5'-phosphate → Diphosphate, Pyrophosphate + Adenosine 5-monophosphate + 2 H+, proton + GMP in the chloroplast. xanthosine-5'-phosphate:ammonia ligase (AMP-forming) (EC 6.3.5.2), no gene assigned. Evidence and GPR from Uniprot or BRENDA
- Adenosine 5-triphosphate + dADP → Adenosine 5-diphosphate + dATP in the chloroplast. ATP:dADP phosphotransferase (EC 2.7.4.6), encoded by LOC113276495 or LOC113281551.
- Adenosine 5-triphosphate + CDP → Adenosine 5-diphosphate + Cytidine triphosphate in the chloroplast. ATP:CDP phosphotransferase (EC 2.7.4.6), encoded by LOC113276495 or LOC113281551.
- Adenosine 5-triphosphate + Uridine diphosphate → Adenosine 5-diphosphate + Uridine triphosphate in the chloroplast. ATP:UDP phosphotransferase (EC 2.7.4.6), encoded by LOC113276495 or LOC113281551.
- Uridine diphosphate + Thioredoxin → H2O, water + dUDP + Thioredoxin disulfide in the chloroplast. 2'-deoxyuridine 5'-diphosphate:oxidized-thioredoxin 2'-oxidoreductase (EC 1.17.4.1), no gene assigned. Evidence and GPR from Uniprot or BRENDA